One subsystem of AGORA2 Streptococcus pneumoniae R6, a genome-scale metabolic model of Streptococcus pneumoniae R6, version 2.01: 5 reactions and 5 genes.

1. Hydroxymethylglutaryl CoA synthase, EC 2.3.3.10
   CoA + H+ + Hydroxymethylglutaryl-CoA ⇌ Acetoacetyl-CoA + Acetyl-CoA + H2O  (cytosol)
   Genes: spr1571
   MetaNetX MNXR100660

2. Mevalonate Kinase (ATP) Cytosol
   ATP + (R)-mevalonate → (R)-5-phosphonatomevalonate(3-) + ADP + H+  (cytosol)
   Genes: spr0338
   MetaNetX MNXR3507

3. Phosphomevalonate Kinase, Cytosol
   (R)-5-phosphonatomevalonate(3-) + ATP → (R)-5-Diphosphomevalonate + ADP  (cytosol)
   Genes: spr0340
   MetaNetX MNXR69766

4. Diphosphomevalonate Decarboxylase, Cytosol
   (R)-5-Diphosphomevalonate + ATP → ADP + CO2 + Isopentenyl diphosphate + phosphate  (cytosol)
   Genes: spr0339
   MetaNetX MNXR68753

5. Isopentenyl-Diphosphate D-Isomerase, EC 5.3.3.2
   Isopentenyl diphosphate ⇌ Dimethylallyl diphosphate  (cytosol)
   Genes: spr0341
   Rhea 23287; KEGG R01123; MetaNetX MNXR100796

Genes: spr0339, spr1571, spr0341, spr0338, spr0340

Subsystem: Squalene and cholesterol synthesis